# Histidine metabolism - Bacillus sp. JS
KEGG pathway bjs00340
Organism: Bacillus sp. JS (Prokaryotes > Bacteria > Bacilli > Bacillus)
Genes are placed on KEGG's reference pathway by orthology. The organism may not use every step.
Class: Metabolism > Amino acid metabolism

Histidine biosynthesis, PRPP => histidine (module M00026, complete in this genome)
1. 5-Phospho-alpha-D-ribose 1-diphosphate <=> 1-(5-Phospho-D-ribosyl)-ATP. 1-(5-Phospho-D-ribosyl)-ATP + Diphosphate <=> ATP + 5-Phospho-alpha-D-ribose 1-diphosphate (R01071, EC 2.4.2.17). Catalysed by ATP phosphoribosyltransferase: MY9_3540; ATP phosphoribosyltransferase regulatory subunit: MY9_3541.
2. 1-(5-Phospho-D-ribosyl)-ATP => Phosphoribosyl-AMP. 1-(5-Phospho-D-ribosyl)-ATP + H2O <=> Phosphoribosyl-AMP + Diphosphate (R04035, EC 3.6.1.31). Catalysed by phosphoribosyl-AMP cyclohydrolase / phosphoribosyl-ATP pyrophosphohydrolase: MY9_3534.
3. Phosphoribosyl-AMP => 5-(5-Phospho-D-ribosylaminoformimino)-1-(5-phosphoribosyl)-imidazole-4-carboxamide. Phosphoribosyl-AMP + H2O <=> 5-(5-Phospho-D-ribosylaminoformimino)-1-(5-phosphoribosyl)-imidazole-4-carboxamide (R04037, EC 3.5.4.19). Catalysed by phosphoribosyl-AMP cyclohydrolase / phosphoribosyl-ATP pyrophosphohydrolase: MY9_3534.
4. 5-(5-Phospho-D-ribosylaminoformimino)-1-(5-phosphoribosyl)-imidazole-4-carboxamide <=> N-(5'-Phospho-D-1'-ribulosylformimino)-5-amino-1-(5''-phospho-D-ribosyl)-4-imidazolecarboxamide (R04640, EC 5.3.1.16). Catalysed by phosphoribosylformimino-5-aminoimidazole carboxamide ribotide isomerase: MY9_3536.
5. N-(5'-Phospho-D-1'-ribulosylformimino)-5-amino-1-(5''-phospho-D-ribosyl)-4-imidazolecarboxamide => D-erythro-1-(Imidazol-4-yl)glycerol 3-phosphate. N-(5'-Phospho-D-1'-ribulosylformimino)-5-amino-1-(5''-phospho-D-ribosyl)-4-imidazolecarboxamide + L-Glutamine <=> D-erythro-1-(Imidazol-4-yl)glycerol 3-phosphate + 1-(5'-Phosphoribosyl)-5-amino-4-imidazolecarboxamide + L-Glutamate (R04558, EC 4.3.2.10). Catalysed by imidazole glycerol-phosphate synthase subunit HisF: MY9_3535; imidazole glycerol-phosphate synthase subunit HisH: MY9_3537.
6. D-erythro-1-(Imidazol-4-yl)glycerol 3-phosphate => 3-(Imidazol-4-yl)-2-oxopropyl phosphate. D-erythro-1-(Imidazol-4-yl)glycerol 3-phosphate <=> 3-(Imidazol-4-yl)-2-oxopropyl phosphate + H2O (R03457, EC 4.2.1.19). Catalysed by imidazoleglycerol-phosphate dehydratase: MY9_3538.
7. 3-(Imidazol-4-yl)-2-oxopropyl phosphate <=> L-Histidinol phosphate. L-Histidinol phosphate + 2-Oxoglutarate <=> 3-(Imidazol-4-yl)-2-oxopropyl phosphate + L-Glutamate (R03243, EC 2.6.1.9). Catalysed by histidinol-phosphate aminotransferase: MY9_2268.
8. L-Histidinol phosphate => L-Histidinol. L-Histidinol phosphate + H2O <=> L-Histidinol + Orthophosphate (R03013, EC 3.1.3.15). Catalysed by histidinol-phosphatase (PHP family): MY9_2962.
9. L-Histidinol => L-Histidinal. L-Histidinol + NAD+ <=> L-Histidinal + NADH + H+ (R03012, EC 1.1.1.23). Catalysed by histidinol dehydrogenase: MY9_3539.
10. L-Histidinal => L-Histidine. L-Histidinal + H2O + NAD+ <=> L-Histidine + NADH + H+ (R01163, EC 1.1.1.23). Catalysed by histidinol dehydrogenase: MY9_3539.

Histidine degradation, histidine => N-formiminoglutamate => glutamate (module M00045, complete in this genome)
1. L-Histidine => Urocanate. L-Histidine <=> Urocanate + Ammonia (R01168, EC 4.3.1.3). Catalysed by histidine ammonia-lyase: MY9_4062.
2. Urocanate => 4-Imidazolone-5-propanoate. 4-Imidazolone-5-propanoate <=> Urocanate + H2O (R02914, EC 4.2.1.49). Catalysed by urocanate hydratase: MY9_4063.
3. 4-Imidazolone-5-propanoate => N-Formimino-L-glutamate. 4-Imidazolone-5-propanoate + H2O <=> N-Formimino-L-glutamate (R02288, EC 3.5.2.7). Catalysed by imidazolonepropionase: MY9_4064.
4. N-Formimino-L-glutamate => N-Formyl-L-glutamate. Reaction R02286. No gene is listed for this step.
5. N-Formyl-L-glutamate => L-Glutamate. Reaction R00525. No gene is listed for this step.
* Alternative to steps 4-5: N-Formimino-L-glutamate => L-Glutamate. N-Formimino-L-glutamate + H2O <=> L-Glutamate + Formamide (R02285, EC 3.5.3.8). Catalysed by formiminoglutamase: MY9_4065.

Further reactions
* Imidazole-4-acetaldehyde => Imidazole-4-acetate. Imidazole-4-acetaldehyde + NAD+ + H2O <=> Imidazole-4-acetate + NADH + H+ (R04065, EC 1.2.1.3). Catalysed by aldehyde dehydrogenase (NAD+): MY9_3891, MY9_4122, MY9_2113, MY9_3999.
* N-Methylhistamine => Methylimidazole acetaldehyde. N-Methylhistamine + H2O + Oxygen <=> Methylimidazole acetaldehyde + Ammonia + Hydrogen peroxide (R04674, EC 1.4.3.4). Catalysed by monoamine oxidase: MY9_2059.

Modules complete in this genome
* Histidine biosynthesis, PRPP => histidine (M00026)
* Histidine degradation, histidine => N-formiminoglutamate => glutamate (M00045)
